bin8.mdl (vicru93/Community-scale-metabolic-modelling-in-AD): Fatty Acid Degradation
Organism: an organism or community that the file does not name
9 reactions and 3 genes.
The model file names no subsystems; reactions are grouped by the subsystem or pathway that their identifiers have in BiGG, VMH, KEGG or MetaCyc, so a group may be only a fragment of its pathway.

1. Octanoyl-CoA:oxygen 2-oxidoreductase (rxn02679_c0), EC 1.3.99.3, 1.3.99.13, 1.3.3.6, 1.3.99.-
   FAD + H+ + Octanoyl-CoA <=> FADH2 + (2E)-Octenoyl-CoA  (cytosol)
   Genes: bin8.fa_assembly.RAST.CDS.1010 and bin8.fa_assembly.RAST.CDS.1010_mRNA

2. Lauroyl-CoA:(acceptor) 2,3-oxidoreductase (rxn02720_c0), EC 1.3.99.3, 1.3.99.13, 1.3.3.6, 1.3.99.-
   FAD + H+ + Lauroyl-CoA <=> FADH2 + (2E)-Dodecenoyl-CoA  (cytosol)
   Genes: bin8.fa_assembly.RAST.CDS.1010 and bin8.fa_assembly.RAST.CDS.1010_mRNA

3. Acetyl-CoA:acetyl-CoA C-acetyltransferase (rxn00178_c0), EC 2.3.1.9
   2 Acetyl-CoA <=> CoA + Acetoacetyl-CoA  (cytosol)
   Genes: bin8.fa_assembly.RAST.CDS.2050 or bin8.fa_assembly.RAST.CDS.2050

4. Decanoyl-CoA:(acceptor) 2,3-oxidoreductase (rxn03253_c0), EC 1.3.99.3, 1.3.99.13, 1.3.3.6, 1.3.99.-
   FAD + H+ + Decanoyl-CoA <=> FADH2 + (2E)-Decenoyl-CoA  (cytosol)
   Genes: bin8.fa_assembly.RAST.CDS.1010 and bin8.fa_assembly.RAST.CDS.1010_mRNA

5. Glutaryl-CoA:(acceptor) 2,3-oxidoreductase (decarboxylating) (rxn01802_c0), EC 1.3.99.7
   FAD + H+ + Glutaryl-CoA => CO2 + Crotonyl-CoA + FADH2  (cytosol)
   Genes: bin8.fa_assembly.RAST.CDS.1010 and bin8.fa_assembly.RAST.CDS.1010_mRNA

6. Butanoyl-CoA:oxygen 2-oxidoreductase (rxn00872_c0), EC 1.3.3.6, 1.3.99.3, 1.3.8.1, 1.3.99.2, 1.3.99.-
   Crotonyl-CoA + FADH2 => FAD + H+ + Butyryl-CoA  (cytosol)
   Genes: bin8.fa_assembly.RAST.CDS.1010 and bin8.fa_assembly.RAST.CDS.1010_mRNA

7. Tetradecanoyl-CoA:(acceptor) 2,3-oxidoreductase (rxn02803_c0), EC 1.3.99.3, 1.3.99.13, 1.3.3.6, 1.3.99.-
   FAD + H+ + Myristoyl-CoA <=> FADH2 + (2E)-Tetradecenoyl-CoA  (cytosol)
   Genes: bin8.fa_assembly.RAST.CDS.1010 and bin8.fa_assembly.RAST.CDS.1010_mRNA

8. Palmitoyl-CoA:oxygen 2-oxidoreductase (rxn00946_c0), EC 1.3.3.6, 1.3.8.9, 1.3.99.3, 1.3.99.13, 1.3.99.-
   FAD + H+ + Palmitoyl-CoA <=> FADH2 + (2E)-Hexadecenoyl-CoA  (cytosol)
   Genes: bin8.fa_assembly.RAST.CDS.1010 and bin8.fa_assembly.RAST.CDS.1010_mRNA

9. Hexanoyl-CoA:(acceptor) 2,3-oxidoreductase (rxn03251_c0), EC 1.3.3.6, 1.3.99.3, 1.3.99.13, 1.3.8.1, 1.3.99.-
   FAD + H+ + Hexanoyl-CoA <=> FADH2 + (2E)-Hexenoyl-CoA  (cytosol)
   Genes: bin8.fa_assembly.RAST.CDS.1010 and bin8.fa_assembly.RAST.CDS.1010_mRNA